Cardiolipin Biosynthesis CL(a-13:0/i-13:0/a-13:0/i-22:0)[rac] (SMP0433542)

Organism: Mus musculus
Category: Metabolite Pathway / Metabolic

Description
Cardiolipin (CL) is an important component of the inner mitochondrial membrane where it constitutes about 20% of the total lipid composition. It is essential for the optimal function of numerous enzymes that are involved in mitochondrial energy metabolism (Wikipedia). Cardiolipin biosynthesis occurs mainly in the mitochondria, but there also exists an alternative synthesis route for CDP-diacylglycerol that takes place in the endoplasmic reticulum. This second route may supplement this pathway. All membrane-localized enzymes are coloured dark green in the image. First, dihydroxyacetone phosphate (or glycerone phosphate) from glycolysis is used by the cytosolic enzyme glycerol-3-phosphate dehydrogenase [NAD(+)] to synthesize sn-glycerol 3-phosphate. Second, the mitochondrial outer membrane enzyme glycerol-3-phosphate acyltransferase esterifies an acyl-group to the sn-1 position of sn-glycerol 3-phosphate to form 1-acyl-sn-glycerol 3-phosphate (lysophosphatidic acid or LPA). Third, the enzyme 1-acyl-sn-glycerol-3-phosphate acyltransferase converts LPA into phosphatidic acid (PA or 1,2-diacyl-sn-glycerol 3-phosphate) by esterifying an acyl-group to the sn-2 position of the glycerol backbone. PA is then transferred to the inner mitochondrial membrane to continue cardiolipin synthesis. Fourth, magnesium-dependent phosphatidate cytidylyltransferase catalyzes the conversion of PA into CDP-diacylglycerol. Fifth, CDP-diacylglycerol--glycerol-3-phosphate 3-phosphatidyltransferase synthesizes phosphatidylglycerophosphate (PGP). Sixth, phosphatidylglycerophosphatase and protein-tyrosine phosphatase dephosphorylates PGP to form phosphatidylglycerol (PG). Last, cardiolipin synthase catalyzes the synthesis of cardiolipin by transferring a phosphatidyl group from a second CDP-diacylglycerol to PG. It requires a divalent metal cation cofactor.

References
PMID 3027100, PMID 3755721, PMID 3015943, PMID 1721057, PMID 16682971, PMID 16141072